Geraniol degradation in Lacticaseibacillus rhamnosus
Subsystem of Lactobacillus rhamnosus strain 186_LRHA (Tjmoutinho/Lactobacillus), a genome-scale metabolic model of Lacticaseibacillus rhamnosus. It holds 3 reactions and 1 gene.
The model file names no subsystems; reactions are grouped by the subsystem or pathway that their identifiers have in BiGG, VMH, KEGG or MetaCyc, so a group may be only a fragment of its pathway.

- H2O + NAD + Geranial <-> NADH + 2 H+ + Geranic acid in the cytosol. rxn07875 (EC 1.2.1.-, 1.2.1.86), encoded by 47715__SBML_DOTeSBML_DOT__peg_._2071.
- H2O + NAD + (R)-(+)-Citronellal <-> NADH + 2 H+ + Citronellate in the cytosol. rxn07876 (EC 1.2.1.-), encoded by 47715__SBML_DOTeSBML_DOT__peg_._2071.
- H2O + NAD + (S)-(-)-Citronellal <-> NADH + 2 H+ + Citronellate in the cytosol. rxn07885 (EC 1.2.1.-), encoded by 47715__SBML_DOTeSBML_DOT__peg_._2071.